Cardiolipin Biosynthesis CL(a-13:0/a-13:0/i-13:0/a-17:0)[rac] (SMP0541574)

Organism: Bos taurus
Category: Metabolite Pathway / Metabolic
Propagated by homology from SMP0356285

Summary:
Cardiolipin (CL) is an important component of the inner mitochondrial membrane where it constitutes about 20% of the total lipid composition. It is essential for the optimal function of numerous enzymes that are involved in mitochondrial energy metabolism (Wikipedia). Cardiolipin biosynthesis occurs mainly in the mitochondria, but there also exists an alternative synthesis route for CDP-diacylglycerol that takes place in the endoplasmic reticulum. This second route may supplement this pathway. All membrane-localized enzymes are coloured dark green in the image. First, dihydroxyacetone phosphate (or glycerone phosphate) from glycolysis is used by the cytosolic enzyme glycerol-3-phosphate dehydrogenase [NAD(+)] to synthesize sn-glycerol 3-phosphate. Second, the mitochondrial outer membrane enzyme glycerol-3-phosphate acyltransferase esterifies an acyl-group to the sn-1 position of sn-glycerol 3-phosphate to form 1-acyl-sn-glycerol 3-phosphate (lysophosphatidic acid or LPA). Third, the enzyme 1-acyl-sn-glycerol-3-phosphate acyltransferase converts LPA into phosphatidic acid (PA or 1,2-diacyl-sn-glycerol 3-phosphate) by esterifying an acyl-group to the sn-2 position of the glycerol backbone. PA is then transferred to the inner mitochondrial membrane to continue cardiolipin synthesis. Fourth, magnesium-dependent phosphatidate cytidylyltransferase catalyzes the conversion of PA into CDP-diacylglycerol. Fifth, CDP-diacylglycerol--glycerol-3-phosphate 3-phosphatidyltransferase synthesizes phosphatidylglycerophosphate (PGP). Sixth, phosphatidylglycerophosphatase and protein-tyrosine phosphatase dephosphorylates PGP to form phosphatidylglycerol (PG). Last, cardiolipin synthase catalyzes the synthesis of cardiolipin by transferring a phosphatidyl group from a second CDP-diacylglycerol to PG. It requires a divalent metal cation cofactor.

Proteins:
Glycerol-3-phosphate dehydrogenase [NAD(+)], cytoplasmic (GPD1, Q5EA88); Glycerol-3-phosphate dehydrogenase [NAD(+)], cytoplasmic (GPD1, Q2HJE6); Phosphatidate cytidylyltransferase 2 (CDS2, A0JNC1); CDP-diacylglycerol--glycerol-3-phosphate 3-phosphatidyltransferase, mitochondrial (PGS1, Q2KJ28); Glycerol-3-phosphate acyltransferase; 1-Acyl-sn-glycerol-3-phosphate acyltransferase epsilon; Phosphatidylglycerophosphatase and protein-tyrosine phosphatase 1; Cardiolipin synthase

Genes in the diagram:
GPAM, AGPAT4, PTPMT1, CRLS1

Metabolites:
Anteisotridecanoyl-CoA; CDP-DG(a-13:0/a-13:0); CDP-DG(i-13:0/a-17:0); Coenzyme A; Cytidine monophosphate; Cytidine triphosphate; Dihydroxyacetone phosphate; Glycerol 3-phosphate; Hydrogen Ion; LysoPA(a-13:0/0:0); NAD; NADH; PA(a-13:0/a-13:0); PG(16:0/16:0); PGP(a-13:0/a-13:0); Phosphate; Pyrophosphate; Water

Reactions among these elements:
1. Dihydroxyacetone phosphate + NADH => Glycerol 3-phosphate + NAD; catalyst: Glycerol-3-phosphate dehydrogenase [NAD(+)], cytoplasmic (GPD1)
2. Anteisotridecanoyl-CoA + Glycerol 3-phosphate => Coenzyme A + LysoPA(a-13:0/0:0); catalyst: Glycerol-3-phosphate acyltransferase
3. LysoPA(a-13:0/0:0) + Anteisotridecanoyl-CoA => PA(a-13:0/a-13:0) + Coenzyme A; catalyst: 1-Acyl-sn-glycerol-3-phosphate acyltransferase epsilon
4. Cytidine triphosphate + PA(a-13:0/a-13:0) => Pyrophosphate + CDP-DG(a-13:0/a-13:0); catalyst: Phosphatidate cytidylyltransferase 2
5. CDP-DG(a-13:0/a-13:0) + Glycerol 3-phosphate => PGP(a-13:0/a-13:0) + Cytidine monophosphate; catalyst: CDP-diacylglycerol--glycerol-3-phosphate 3-phosphatidyltransferase, mitochondrial

References:
PMID 16305752, PMID 16276094, PMID 19393038